AGORA2 Clostridium glycolicum ATCC 14880: Thiamine metabolism
Organism: Clostridium glycolicum ATCC 14880
13 reactions and 15 genes.

- 5-amino-1-(5-phospho-D-ribosyl)imidazole + H2O => 4-Amino-5-hydroxymethyl-2-methylpyrimidine + glycolaldehyde + 0.5 O2 + phosphate in the cytosol. 4-amino-5-hydroxymethyl-2-methylpyrimidine synthetase, encoded by g.207085.CDS.2720.
- 4-Amino-5-hydroxymethyl-2-methylpyrimidine + ATP => 4-Amino-2-methyl-5-phosphomethylpyrimidine + ADP + H+ in the cytosol. hydroxymethylpyrimidine kinase (ATP) (EC 2.7.1.49), encoded by 1121315.3.peg.2253.
- 4-Amino-2-methyl-5-phosphomethylpyrimidine + ATP => 2-Methyl-4-amino-5-hydroxymethylpyrimidine diphosphate + ADP in the cytosol. phosphomethylpyrimidine kinase (EC 2.7.4.7), encoded by 1121315.3.2253_18.peg.
- 2-Methyl-4-amino-5-hydroxymethylpyrimidine diphosphate + 4-Methyl-5-(2-phosphoethyl)-thiazole + H+ => Diphosphate + Thiamin monophosphate in the cytosol. thiamine-phosphate diphosphorylase (EC 2.5.1.3), encoded by 1121315.3.peg.2249 or 1121315.3.peg.720.
- 2-Methyl-4-amino-5-hydroxymethylpyrimidine diphosphate + 4-Methyl-5-[2-(phosphonooxy)ethyl]-1,3-thiazole-2-carboxylate + 2 H+ <=> CO2 + Diphosphate + Thiamin monophosphate in the cytosol. Thiamine-phosphate diphosphorylase, encoded by 1121315.3.2249_5.peg or 1121315.3.720_5.peg.
- 5-amino-1-(5-phospho-D-ribosyl)imidazole + H2O + NAD+ => 4-Amino-2-methyl-5-phosphomethylpyrimidine + 2 Formate + 3 H+ + NADH in the cytosol. 4-amino-2-methyl-5-phosphomethylpyrimidine synthetase, encoded by 1121315.3.peg.3247.
- 5-amino-1-(5-phospho-D-ribosyl)imidazole + S-Adenosyl-L-methionine => 4-Amino-2-methyl-5-phosphomethylpyrimidine + carbon monoxide + 5-Deoxyadenosine + Formate + 2 H+ + L-methionine in the cytosol. 4-amino-2-methyl-5-phosphomethylpyrimidine synthetase, encoded by 1121315.3.3247_16.peg.
- Adenylyl-[ThiS protein] + S-sulfanylcysteine-[IscS protein] + NADPH <=> AMP + HS-[IscS protein] + NADP+ + Thiocarboxy-[ThiS protein] in the cytosol. tRNA uracil 4-sulfurtransferase, encoded by 1121315.3.1320_21.peg.
- 1-deoxy-D-xylulose 5-phosphate + Iminoglycine + Thiocarboxy-[ThiS protein] <=> 2-[(2R,5Z)-2-Carboxy-4-methylthiazol-5(2H)-ylidene]ethyl phosphate + 2 H2O + H+ + [ThiS protein] in the cytosol. Thiazole synthase, encoded by 1121315.3.718.peg.
- ATP + L-cysteine + 1-deoxy-D-xylulose 5-phosphate + L-tyrosine => 4-Hydroxy-benzyl alcohol + 4-Methyl-5-(2-phosphoethyl)-thiazole + L-alanine + AMP + CO2 + H2O + H+ + Diphosphate in the cytosol. thiazole phosphate synthesis, encoded by 1121315.3.peg.718.
- ATP + Thiamin => AMP + H+ + Thiamine diphosphate in the cytosol. Thiamin Pyrophosphokinase (Ec 2.7.6.2), encoded by g.207085.CDS.1972.
- H2O + Thiamin => 4-Amino-5-hydroxymethyl-2-methylpyrimidine + 4-Methyl-5-(2-hydroxyethyl)-thiazole + H+ in the cytosol. thiaminase (EC 3.5.99.2), encoded by g.207085.CDS.203.
- 4-Methyl-5-(2-hydroxyethyl)-thiazole + ATP => 4-Methyl-5-(2-phosphoethyl)-thiazole + ADP + H+ in the cytosol. hydroxyethylthiazole kinase (EC 2.7.1.50), encoded by g.207085.CDS.1354.

Genes: g.207085.CDS.2720, 1121315.3.peg.3247, 1121315.3.3247_16.peg, 1121315.3.718.peg, g.207085.CDS.1354, 1121315.3.peg.2253, 1121315.3.2253_18.peg, 1121315.3.1320_21.peg, 1121315.3.peg.718, g.207085.CDS.1972, g.207085.CDS.203, 1121315.3.peg.2249, 1121315.3.peg.720, 1121315.3.2249_5.peg, 1121315.3.720_5.peg